Fatty acid synthesis in Lachnospira nov ERR1203977
Subsystem of AGORA2 Lachnospira nov ERR1203977, a genome-scale metabolic model of Lachnospira nov ERR1203977, version 2.01. It holds 96 reactions and 11 genes.
Reactions are grouped by the subsystem they have in other AGORA2 strains.

- H+ + Malonyl-[acyl-carrier protein] + Octanoyl-ACP (n-C8:0ACP) => 3-Oxodecanoyl-[acyl-carrier protein] + acyl carrier protein + CO2 in the cytoplasm. 3-oxoacyl-[acyl-carrier-protein] synthase (n-C10:0) (EC 2.3.1.41), encoded by (ERR1203977.contigs.RAST.CDS.2522 or ERR1203977.contigs.RAST.CDS.288) and ERR1203977.contigs.RAST.CDS.2518.
- 3-Oxodecanoyl-[acyl-carrier protein] + H+ + NADPH <=> (R)-3-Hydroxydecanoyl-[acyl-carrier protein] + NADP+ in the cytoplasm. 3-oxoacyl-[acyl-carrier-protein] reductase (n-C10:0) (EC 1.1.1.100), encoded by ERR1203977.contigs.RAST.CDS.1928 or ERR1203977.contigs.RAST.CDS.233 or ERR1203977.contigs.RAST.CDS.2521 or ERR1203977.contigs.RAST.CDS.289.
- 10-methyl-undecanoyl-ACP + H+ + Malonyl-[acyl-carrier protein] => 12-methyl-3-oxo-tridecanoyl-ACP + acyl carrier protein + CO2 in the cytoplasm. 10-methyl-undecanoyl-ACPmalonyl-[acyl-carrier-protein] C-acyltransferase (decarboxylating) (EC 2.3.1.41), encoded by (ERR1203977.contigs.RAST.CDS.2522 or ERR1203977.contigs.RAST.CDS.288) and ERR1203977.contigs.RAST.CDS.2518.
- 12-methyl-3-oxo-tridecanoyl-ACP + H+ + NADPH <=> 12-methyl-3-hydroxy-tridecanoyl-ACP + NADP+ in the cytoplasm. 12-methyl-3-oxo-tridecanoyl-ACPNADP+ oxidoreductase (EC 1.1.1.100), encoded by ERR1203977.contigs.RAST.CDS.1928 or ERR1203977.contigs.RAST.CDS.2521 or ERR1203977.contigs.RAST.CDS.233 or ERR1203977.contigs.RAST.CDS.289.
- Decanoyl-ACP (n-C10:0ACP) + H+ + Malonyl-[acyl-carrier protein] => 3-Oxododecanoyl-[acyl-carrier protein] + acyl carrier protein + CO2 in the cytoplasm. 3-oxoacyl-[acyl-carrier-protein] synthase (n-C12:0) (EC 2.3.1.41), encoded by ERR1203977.contigs.RAST.CDS.2518 and (ERR1203977.contigs.RAST.CDS.2522 or ERR1203977.contigs.RAST.CDS.288).
- 3-Oxododecanoyl-[acyl-carrier protein] + H+ + NADPH <=> (R)-3-Hydroxydodecanoyl-[acyl-carrier protein] + NADP+ in the cytoplasm. 3-oxoacyl-[acyl-carrier-protein] reductase (n-C12:0) (EC 1.1.1.100), encoded by ERR1203977.contigs.RAST.CDS.233 or ERR1203977.contigs.RAST.CDS.2521 or ERR1203977.contigs.RAST.CDS.1928 or ERR1203977.contigs.RAST.CDS.289.
- 12-methyl-tridecanoyl-ACP + H+ + Malonyl-[acyl-carrier protein] => 14-methyl-3-oxo-pentadecanoyl-ACP + acyl carrier protein + CO2 in the cytoplasm. 12-methyl-tridecanoyl-ACPmalonyl-[acyl-carrier-protein] C-acyltransferase (decarboxylating) (EC 2.3.1.41), encoded by ERR1203977.contigs.RAST.CDS.2518 and (ERR1203977.contigs.RAST.CDS.2522 or ERR1203977.contigs.RAST.CDS.288).
- 14-methyl-3-oxo-pentadecanoyl-ACP + H+ + NADPH <=> 14-methyl-3-hydroxy-pentadecanoyl-ACP + NADP+ in the cytoplasm. 14-methyl-3-oxo-pentadecanoyl-ACPNADP+ oxidoreductase (EC 1.1.1.100), encoded by ERR1203977.contigs.RAST.CDS.1928 or ERR1203977.contigs.RAST.CDS.2521 or ERR1203977.contigs.RAST.CDS.233 or ERR1203977.contigs.RAST.CDS.289.
- Dodecanoyl-ACP (n-C12:0ACP) + H+ + Malonyl-[acyl-carrier protein] => 3-Oxotetradecanoyl-[acyl-carrier protein] + acyl carrier protein + CO2 in the cytoplasm. 3-oxoacyl-[acyl-carrier-protein] synthase (n-C14:0) (EC 2.3.1.41), encoded by (ERR1203977.contigs.RAST.CDS.2522 or ERR1203977.contigs.RAST.CDS.288) and ERR1203977.contigs.RAST.CDS.2518.
- 3-Oxotetradecanoyl-[acyl-carrier protein] + H+ + NADPH <=> (R)-3-Hydroxytetradecanoyl-[acyl-carrier protein] + NADP+ in the cytoplasm. 3-oxoacyl-[acyl-carrier-protein] reductase (n-C14:0) (EC 1.1.1.100), encoded by ERR1203977.contigs.RAST.CDS.289 or ERR1203977.contigs.RAST.CDS.233 or ERR1203977.contigs.RAST.CDS.2521 or ERR1203977.contigs.RAST.CDS.1928.
- H+ + Malonyl-[acyl-carrier protein] + Myristoyl-ACP (n-C14:0ACP) => 3-Oxohexadecanoyl-[acyl-carrier protein] + acyl carrier protein + CO2 in the cytoplasm. 3-oxoacyl-[acyl-carrier-protein] synthase (n-C16:0) (EC 2.3.1.41), encoded by (ERR1203977.contigs.RAST.CDS.2522 or ERR1203977.contigs.RAST.CDS.288) and ERR1203977.contigs.RAST.CDS.2518.
- 3-Oxohexadecanoyl-[acyl-carrier protein] + H+ + NADPH <=> R-3-hydroxypalmitoyl-[acyl-carrier protein] + NADP+ in the cytoplasm. 3-oxoacyl-[acyl-carrier-protein] reductase (n-C16:0) (EC 1.1.1.100), encoded by ERR1203977.contigs.RAST.CDS.2521 or ERR1203977.contigs.RAST.CDS.233 or ERR1203977.contigs.RAST.CDS.1928 or ERR1203977.contigs.RAST.CDS.289.
- H+ + Malonyl-[acyl-carrier protein] + Palmitoyl-ACP (n-C16:0ACP) => 3-Oxooctadecanoyl-[acyl-carrier protein] + acyl carrier protein + CO2 in the cytoplasm. 3-oxoacyl-[acyl-carrier-protein] synthase (n-C18:0) (EC 2.3.1.41), encoded by ERR1203977.contigs.RAST.CDS.2518 and (ERR1203977.contigs.RAST.CDS.2522 or ERR1203977.contigs.RAST.CDS.288).
- 3-Oxooctadecanoyl-[acyl-carrier protein] + H+ + NADPH <=> (R)-3-Hydroxyoctadecanoyl-[acyl-carrier protein] + NADP+ in the cytoplasm. 3-oxoacyl-[acyl-carrier-protein] reductase (n-C18:0) (EC 1.1.1.100), encoded by ERR1203977.contigs.RAST.CDS.289 or ERR1203977.contigs.RAST.CDS.2521 or ERR1203977.contigs.RAST.CDS.233 or ERR1203977.contigs.RAST.CDS.1928.
- 2-methylpropionyl-ACP,isobutyryl-ACP + H+ + Malonyl-[acyl-carrier protein] => 4-methyl-3-oxo-pentanoyl-ACP + acyl carrier protein + CO2 in the cytoplasm. 2-methylpropionyl-ACPmalonyl-[acyl-carrier-protein] C-acyltransferase (decarboxylating) (EC 2.3.1.41), encoded by (ERR1203977.contigs.RAST.CDS.2522 or ERR1203977.contigs.RAST.CDS.288) and ERR1203977.contigs.RAST.CDS.2518.
- 4-methyl-3-oxo-pentanoyl-ACP + H+ + NADPH <=> 4-methyl-3-hydroxy-pentanoyl-ACP + NADP+ in the cytoplasm. 4-methyl-3-oxo-pentanoyl-ACPNADP+ oxidoreductase (EC 1.1.1.100), encoded by ERR1203977.contigs.RAST.CDS.289 or ERR1203977.contigs.RAST.CDS.1928 or ERR1203977.contigs.RAST.CDS.233 or ERR1203977.contigs.RAST.CDS.2521.
- 3-methylbutanoyl-ACP,isovaleryl-ACP + H+ + Malonyl-[acyl-carrier protein] => 5-methyl-3-oxo-hexanoyl-ACP + acyl carrier protein + CO2 in the cytoplasm. 3-methylbutanoyl-ACPmalonyl-[acyl-carrier-protein] C-acyltransferase (decarboxylating) (EC 2.3.1.41), encoded by ERR1203977.contigs.RAST.CDS.2518 and (ERR1203977.contigs.RAST.CDS.288 or ERR1203977.contigs.RAST.CDS.2522).
- 5-methyl-3-oxo-hexanoyl-ACP + H+ + NADPH <=> 5-methyl-3-hydroxy-hexanoyl-ACP + NADP+ in the cytoplasm. 5-methyl-3-oxo-hexanoyl-ACPNADP+ oxidoreductase (EC 1.1.1.100), encoded by ERR1203977.contigs.RAST.CDS.289 or ERR1203977.contigs.RAST.CDS.1928 or ERR1203977.contigs.RAST.CDS.2521 or ERR1203977.contigs.RAST.CDS.233.
- 5-methyl-3-hydroxy-hexanoyl-ACP => 5-methyl-trans-hex-2-enoyl-ACP + H2O in the cytoplasm. 5-methyl-3-hydroxy-hexanoyl-ACP hydro-lyase (EC 4.2.1.59), no gene assigned.
- 5-methyl-trans-hex-2-enoyl-ACP + H+ + NADPH => 5-methyl-hexanoyl-ACP + NADP+ in the cytoplasm. 5mthex2eACP[c][e]:nad[c]P+ oxidoreductase (A-specific) (EC 1.3.1.10), no gene assigned.
- 5-methyl-hexanoyl-ACP + H+ + Malonyl-[acyl-carrier protein] => 7-methyl-3-oxo-octanoyl-ACP + acyl carrier protein + CO2 in the cytoplasm. 5-methyl-hexanoyl-ACPmalonyl-[acyl-carrier-protein] C-acyltransferase (decarboxylating) (EC 2.3.1.41), encoded by (ERR1203977.contigs.RAST.CDS.2522 or ERR1203977.contigs.RAST.CDS.288) and ERR1203977.contigs.RAST.CDS.2518.
- 7-methyl-3-oxo-octanoyl-ACP + H+ + NADPH <=> 7-methyl-3-hydroxy-octanoyl-ACP + NADP+ in the cytoplasm. 7-methyl-3-oxo-octanoyl-ACPNADP+ oxidoreductase (EC 1.1.1.100), encoded by ERR1203977.contigs.RAST.CDS.1928 or ERR1203977.contigs.RAST.CDS.2521 or ERR1203977.contigs.RAST.CDS.233 or ERR1203977.contigs.RAST.CDS.289.
- 7-methyl-3-hydroxy-octanoyl-ACP => 7-methyl-trans-oct-2-enoyl-ACP + H2O in the cytoplasm. 7-methyl-3-hydroxy-octanoyl-ACP hydro-lyase (EC 4.2.1.59), no gene assigned.
- 7-methyl-trans-oct-2-enoyl-ACP + H+ + NADPH => 7-methyl-octanoyl-ACP + NADP+ in the cytoplasm. 7mtoct2eACP[c][e]:nad[c]P+ oxidoreductase (A-specific) (EC 1.3.1.10), no gene assigned.
- 7-methyl-octanoyl-ACP + H+ + Malonyl-[acyl-carrier protein] => 9-methyl-3-oxo-decanoyl-ACP + acyl carrier protein + CO2 in the cytoplasm. 7-methyl-octanoyl-ACPmalonyl-[acyl-carrier-protein] C-acyltransferase (decarboxylating) (EC 2.3.1.41), encoded by (ERR1203977.contigs.RAST.CDS.2522 or ERR1203977.contigs.RAST.CDS.288) and ERR1203977.contigs.RAST.CDS.2518.
- 9-methyl-3-oxo-decanoyl-ACP + H+ + NADPH <=> 9-methyl-3-hydroxy-decanoyl-ACP + NADP+ in the cytoplasm. 9-methyl-3-oxo-decanoyl-ACPNADP+ oxidoreductase (EC 1.1.1.100), encoded by ERR1203977.contigs.RAST.CDS.1928 or ERR1203977.contigs.RAST.CDS.233 or ERR1203977.contigs.RAST.CDS.2521 or ERR1203977.contigs.RAST.CDS.289.
- 9-methyl-3-hydroxy-decanoyl-ACP => 9-methyl-trans-dec-2-enoyl-ACP + H2O in the cytoplasm. 9-methyl-3-hydroxy-decanoyl-ACP hydro-lyase (EC 4.2.1.59), no gene assigned.
- 9-methyl-trans-dec-2-enoyl-ACP + H+ + NADPH => 9-methyl-decanoyl-ACP + NADP+ in the cytoplasm. 9mtdec2eACP[c][e]:nad[c]P+ oxidoreductase (A-specific (EC 1.3.1.10), no gene assigned.
- 9-methyl-decanoyl-ACP + H+ + Malonyl-[acyl-carrier protein] => 11-methyl-3-oxo-dodecanoyl-ACP + acyl carrier protein + CO2 in the cytoplasm. 9-methyl-decanoyl-ACPmalonyl-[acyl-carrier-protein] C-acyltransferase (decarboxylating) (EC 2.3.1.41), encoded by (ERR1203977.contigs.RAST.CDS.2522 or ERR1203977.contigs.RAST.CDS.288) and ERR1203977.contigs.RAST.CDS.2518.
- 11-methyl-3-oxo-dodecanoyl-ACP + H+ + NADPH <=> 11-methyl-3-hydroxy-dodecanoyl-ACP + NADP+ in the cytoplasm. 11-methyl-3-oxo-dodecanoyl-ACPNADP+ oxidoreductase (EC 1.1.1.100), encoded by ERR1203977.contigs.RAST.CDS.1928 or ERR1203977.contigs.RAST.CDS.2521 or ERR1203977.contigs.RAST.CDS.233 or ERR1203977.contigs.RAST.CDS.289.
- 11-methyl-3-hydroxy-dodecanoyl-ACP => 11-methyl-trans-dodec-2-enoyl-ACP + H2O in the cytoplasm. 11-methyl-3-hydroxy-dodecanoyl-ACP hydro-lyase (EC 4.2.1.59), no gene assigned.
- 11-methyl-trans-dodec-2-enoyl-ACP + H+ + NADPH => 11-methyl-dodecanoyl-ACP + NADP+ in the cytoplasm. 11mtddec2eACP[c][e]:nad[c]P+ oxidoreductase (A-specific) (EC 1.3.1.10), no gene assigned.
- 11-methyl-dodecanoyl-ACP + H+ + Malonyl-[acyl-carrier protein] => 13-methyl-3-oxo-tetra-decanoyl-ACP + acyl carrier protein + CO2 in the cytoplasm. 11-methyl-dodecanoyl-ACPmalonyl-[acyl-carrier-protein] C-acyltransferase (decarboxylating) (EC 2.3.1.41), encoded by ERR1203977.contigs.RAST.CDS.2518 and (ERR1203977.contigs.RAST.CDS.2522 or ERR1203977.contigs.RAST.CDS.288).
- 13-methyl-3-oxo-tetra-decanoyl-ACP + H+ + NADPH <=> 13-methyl-3-hydroxy-tetra-decanoyl-ACP + NADP+ in the cytoplasm. 13-methyl-3-oxo-tetra-decanoyl-ACPNADP+ oxidoreductase (EC 1.1.1.100), encoded by ERR1203977.contigs.RAST.CDS.233 or ERR1203977.contigs.RAST.CDS.2521 or ERR1203977.contigs.RAST.CDS.1928 or ERR1203977.contigs.RAST.CDS.289.
- 13-methyl-3-hydroxy-tetra-decanoyl-ACP => 13-methyl-trans-tetra-dec-2-enoyl-ACP + H2O in the cytoplasm. 13-methyl-3-hydroxy-tetra-decanoyl-ACP hydro-lyase (EC 4.2.1.59), no gene assigned.
- 13-methyl-trans-tetra-dec-2-enoyl-ACP + H+ + NADPH => 13-methyl-tetra-decanoyl-ACP + NADP+ in the cytoplasm. 13mtmrs2eACP[c][e]:nad[c]P+ oxidoreductase (A-specific) (EC 1.3.1.10), no gene assigned.
- 13-methyl-tetra-decanoyl-ACP + H+ + Malonyl-[acyl-carrier protein] => 15-methyl-3-oxo-hexa-decanoyl-ACP + acyl carrier protein + CO2 in the cytoplasm. 13-methyl-tetra-decanoyl-ACPmalonyl-[acyl-carrier-protein] C-acyltransferase (decarboxylating) (EC 2.3.1.41), encoded by (ERR1203977.contigs.RAST.CDS.288 or ERR1203977.contigs.RAST.CDS.2522) and ERR1203977.contigs.RAST.CDS.2518.
- 15-methyl-3-oxo-hexa-decanoyl-ACP + H+ + NADPH <=> 15-methyl-3-hydroxy-hexa-decanoyl-ACP + NADP+ in the cytoplasm. 15-methyl-3-oxo-hexa-decanoyl-ACPNADP+ oxidoreductase (EC 1.1.1.100), encoded by ERR1203977.contigs.RAST.CDS.1928 or ERR1203977.contigs.RAST.CDS.2521 or ERR1203977.contigs.RAST.CDS.233 or ERR1203977.contigs.RAST.CDS.289.
- 15-methyl-3-hydroxy-hexa-decanoyl-ACP => 15-methyl-trans-hexa-dec-2-enoyl-ACP + H2O in the cytoplasm. 15-methyl-3-hydroxy-hexa-decanoyl-ACP hydro-lyase (EC 4.2.1.59), no gene assigned.
- 15-methyl-trans-hexa-dec-2-enoyl-ACP + H+ + NADH => 15-methyl-hexa-decanoyl-ACP + NAD+ in the cytoplasm. 15-methyl-trans-hexa-dec-2-enoyl-ACPNAD+ oxidoreductase (A-specific) (EC 1.3.1.9), no gene assigned.
- 2-methylbutanoyl-ACP,2-methylbutyryl-ACP + H+ + Malonyl-[acyl-carrier protein] => 4-methyl-3-oxo-hexanoyl-ACP + acyl carrier protein + CO2 in the cytoplasm. 4-methyl-3-oxo-hexanoyl-ACPmalonyl-[acyl-carrier-protein] C-acyltransferase (decarboxylating) (EC 2.3.1.41), encoded by ERR1203977.contigs.RAST.CDS.2518 and (ERR1203977.contigs.RAST.CDS.2522 or ERR1203977.contigs.RAST.CDS.288).
- 4-methyl-3-oxo-hexanoyl-ACP + H+ + NADPH <=> 4-methyl-3-hydroxy-hexanoyl-ACP + NADP+ in the cytoplasm. 4-methyl-3-oxo-hexanoyl-ACPNADP+ oxidoreductase (EC 1.1.1.100), encoded by ERR1203977.contigs.RAST.CDS.1928 or ERR1203977.contigs.RAST.CDS.233 or ERR1203977.contigs.RAST.CDS.2521 or ERR1203977.contigs.RAST.CDS.289.
- 4-methyl-3-hydroxy-hexanoyl-ACP => 4-methyl-trans-hex-2-enoyl-ACP + H2O in the cytoplasm. 4-methyl-3-hydroxy-hexanoyl-ACP hydro-lyase (EC 4.2.1.59), no gene assigned.
- 4-methyl-trans-hex-2-enoyl-ACP + H+ + NADPH => 4-methyl-hexanoyl-ACP + NADP+ in the cytoplasm. 4mthex2eACP[c][e]:nad[c]P+ oxidoreductase (A-specific) (EC 1.3.1.10), no gene assigned.
- 4-methyl-hexanoyl-ACP + H+ + Malonyl-[acyl-carrier protein] => 6-methyl-3-oxo-octanoyl-ACP + acyl carrier protein + CO2 in the cytoplasm. 4-methyl-hexanoyl-ACPmalonyl-[acyl-carrier-protein] C-acyltransferase (decarboxylating) (EC 2.3.1.41), encoded by ERR1203977.contigs.RAST.CDS.2518 and (ERR1203977.contigs.RAST.CDS.2522 or ERR1203977.contigs.RAST.CDS.288).
- 6-methyl-3-oxo-octanoyl-ACP + H+ + NADPH <=> 6-methyl-3-hydroxy-octanoyl-ACP + NADP+ in the cytoplasm. 6-methyl-3-oxo-octanoyl-ACPNADP+ oxidoreductase (EC 1.1.1.100), encoded by ERR1203977.contigs.RAST.CDS.1928 or ERR1203977.contigs.RAST.CDS.2521 or ERR1203977.contigs.RAST.CDS.233 or ERR1203977.contigs.RAST.CDS.289.
- 6-methyl-3-hydroxy-octanoyl-ACP => 6-methyl-trans-oct-2-enoyl-ACP + H2O in the cytoplasm. 6-methyl-3-hydroxy-octanoyl-ACP hydro-lyase (EC 4.2.1.59), no gene assigned.
- 6-methyl-trans-oct-2-enoyl-ACP + H+ + NADPH => 6-methyl-octanoyl-ACP + NADP+ in the cytoplasm. 6mtoct2eACP[c][e]:nad[c]P+ oxidoreductase (A-specific) (EC 1.3.1.10), no gene assigned.
- 6-methyl-octanoyl-ACP + H+ + Malonyl-[acyl-carrier protein] => 8-methyl-3-oxo-decanoyl-ACP + acyl carrier protein + CO2 in the cytoplasm. 6-methyl-octanoyl-ACPmalonyl-[acyl-carrier-protein] C-acyltransferase (decarboxylating) (EC 2.3.1.41), encoded by ERR1203977.contigs.RAST.CDS.2518 and (ERR1203977.contigs.RAST.CDS.2522 or ERR1203977.contigs.RAST.CDS.288).
- 8-methyl-3-oxo-decanoyl-ACP + H+ + NADPH <=> 8-methyl-3-hydroxy-decanoyl-ACP + NADP+ in the cytoplasm. 8-methyl-3-oxo-decanoyl-ACPNADP+ oxidoreductase (EC 1.1.1.100), encoded by ERR1203977.contigs.RAST.CDS.1928 or ERR1203977.contigs.RAST.CDS.2521 or ERR1203977.contigs.RAST.CDS.233 or ERR1203977.contigs.RAST.CDS.289.
- 8-methyl-3-hydroxy-decanoyl-ACP => 8-methyl-trans-dec-2-enoyl-ACP + H2O in the cytoplasm. 8-methyl-3-hydroxy-decanoyl-ACP hydro-lyase (EC 4.2.1.59), no gene assigned.
- 8-methyl-trans-dec-2-enoyl-ACP + H+ + NADPH => 8-methyl-decanoyl-ACP + NADP+ in the cytoplasm. 8mtdec2eACP[c][e]:nad[c]P+ oxidoreductase (A-specific) (EC 1.3.1.10), no gene assigned.
- 8-methyl-decanoyl-ACP + H+ + Malonyl-[acyl-carrier protein] => 10-methyl-3-oxo-dodecanoyl-ACP + acyl carrier protein + CO2 in the cytoplasm. 8-methyl-decanoyl-ACPmalonyl-[acyl-carrier-protein] C-acyltransferase (decarboxylating) (EC 2.3.1.41), encoded by (ERR1203977.contigs.RAST.CDS.2522 or ERR1203977.contigs.RAST.CDS.288) and ERR1203977.contigs.RAST.CDS.2518.
- 10-methyl-3-oxo-dodecanoyl-ACP + H+ + NADPH <=> 10-methyl-3-hydroxy-dodecanoyl-ACP + NADP+ in the cytoplasm. 10-methyl-3-oxo-dodecanoyl-ACPNADP+ oxidoreductase (EC 1.1.1.100), encoded by ERR1203977.contigs.RAST.CDS.289 or ERR1203977.contigs.RAST.CDS.1928 or ERR1203977.contigs.RAST.CDS.233 or ERR1203977.contigs.RAST.CDS.2521.
- 10-methyl-3-hydroxy-dodecanoyl-ACP => 10-methyl-trans-dodec-2-enoyl-ACP + H2O in the cytoplasm. 10-methyl-3-hydroxy-dodecanoyl-ACP hydro-lyase (EC 4.2.1.59), no gene assigned.
- 10-methyl-trans-dodec-2-enoyl-ACP + H+ + NADPH => 10-methyl-dodecanoyl-ACP + NADP+ in the cytoplasm. 10mtddec2eACP[c][e]:nad[c]P+ oxidoreductase (A-specific) (EC 1.3.1.10), no gene assigned.
- 10-methyl-dodecanoyl-ACP + H+ + Malonyl-[acyl-carrier protein] => 12-methyl-3-oxo-tetra-decanoyl-ACP + acyl carrier protein + CO2 in the cytoplasm. 10-methyl-dodecanoyl-ACPmalonyl-[acyl-carrier-protein] C-acyltransferase (decarboxylating) (EC 2.3.1.41), encoded by (ERR1203977.contigs.RAST.CDS.2522 or ERR1203977.contigs.RAST.CDS.288) and ERR1203977.contigs.RAST.CDS.2518.
- 12-methyl-3-oxo-tetra-decanoyl-ACP + H+ + NADPH <=> 12-methyl-3-hydroxy-tetra-decanoyl-ACP + NADP+ in the cytoplasm. 12-methyl-3-oxo-tetra-decanoyl-ACPNADP+ oxidoreductase (EC 1.1.1.100), encoded by ERR1203977.contigs.RAST.CDS.289 or ERR1203977.contigs.RAST.CDS.233 or ERR1203977.contigs.RAST.CDS.2521 or ERR1203977.contigs.RAST.CDS.1928.
- 12-methyl-3-hydroxy-tetra-decanoyl-ACP => 12-methyl-trans-tetra-dec-2-enoyl-ACP + H2O in the cytoplasm. 12-methyl-3-hydroxy-tetra-decanoyl-ACP hydro-lyase (EC 4.2.1.59), no gene assigned.
- 12-methyl-trans-tetra-dec-2-enoyl-ACP + H+ + NADPH => 12-methyl-tetra-decanoyl-ACP + NADP+ in the cytoplasm. 12mtmrs2eACP[c][e]:nad[c]P+ oxidoreductase (A-specific) (EC 1.3.1.10), no gene assigned.
- 12-methyl-tetra-decanoyl-ACP + H+ + Malonyl-[acyl-carrier protein] => 14-methyl-3-oxo-hexa-decanoyl-ACP + acyl carrier protein + CO2 in the cytoplasm. 12-methyl-tetra-decanoyl-ACPmalonyl-[acyl-carrier-protein] C-acyltransferase (decarboxylating) (EC 2.3.1.41), encoded by ERR1203977.contigs.RAST.CDS.2518 and (ERR1203977.contigs.RAST.CDS.2522 or ERR1203977.contigs.RAST.CDS.288).
- 14-methyl-3-oxo-hexa-decanoyl-ACP + H+ + NADPH <=> 14-methyl-3-hydroxy-hexa-decanoyl-ACP + NADP+ in the cytoplasm. 14-methyl-3-oxo-hexa-decanoyl-ACPNADP+ oxidoreductase (EC 1.1.1.100), encoded by ERR1203977.contigs.RAST.CDS.1928 or ERR1203977.contigs.RAST.CDS.233 or ERR1203977.contigs.RAST.CDS.2521 or ERR1203977.contigs.RAST.CDS.289.
- 14-methyl-3-hydroxy-hexa-decanoyl-ACP => 14-methyl-trans-hexa-dec-2-enoyl-ACP + H2O in the cytoplasm. 14-methyl-3-hydroxy-hexa-decanoyl-ACP hydro-lyase (EC 4.2.1.59), no gene assigned.
- 14-methyl-trans-hexa-dec-2-enoyl-ACP + H+ + NADPH => 14-methyl-hexa-decanoyl-ACP + NADP+ in the cytoplasm. 14mtpalm2eACP[c][e]:nad[c]P+ oxidoreductase (A-specific) (EC 1.3.1.10), no gene assigned.
- 4-methyl-pentanoyl-ACP + H+ + Malonyl-[acyl-carrier protein] => 6-methyl-3-oxo-heptanoyl-ACP + acyl carrier protein + CO2 in the cytoplasm. 4-methyl-pentanoyl-ACPmalonyl-[acyl-carrier-protein] C-acyltransferase (decarboxylating) (EC 2.3.1.41), encoded by ERR1203977.contigs.RAST.CDS.2518 and (ERR1203977.contigs.RAST.CDS.288 or ERR1203977.contigs.RAST.CDS.2522).
- 6-methyl-3-oxo-heptanoyl-ACP + H+ + NADPH <=> 6-methyl-3-hydroxy-heptanoyl-ACP + NADP+ in the cytoplasm. 6-methyl-3-oxo-heptanoyl-ACPNADP+ oxidoreductase (EC 1.1.1.100), encoded by ERR1203977.contigs.RAST.CDS.289 or ERR1203977.contigs.RAST.CDS.233 or ERR1203977.contigs.RAST.CDS.2521 or ERR1203977.contigs.RAST.CDS.1928.
- Butyryl-ACP (n-C4:0ACP) + H+ + Malonyl-[acyl-carrier protein] => 3-Oxohexanoyl-[acyl-carrier protein] + acyl carrier protein + CO2 in the cytoplasm. 3-oxoacyl-[acyl-carrier-protein] synthase (n-C6:0) (EC 2.3.1.41), encoded by (ERR1203977.contigs.RAST.CDS.2522 or ERR1203977.contigs.RAST.CDS.288) and ERR1203977.contigs.RAST.CDS.2518.
- 3-Oxohexanoyl-[acyl-carrier protein] + H+ + NADPH <=> (R)-3-Hydroxyhexanoyl-[acyl-carrier protein] + NADP+ in the cytoplasm. 3-oxoacyl-[acyl-carrier-protein] reductase (n-C6:0) (EC 1.1.1.100), encoded by ERR1203977.contigs.RAST.CDS.2521 or ERR1203977.contigs.RAST.CDS.233 or ERR1203977.contigs.RAST.CDS.1928 or ERR1203977.contigs.RAST.CDS.289.
- 6-methyl-heptanoyl-ACP + H+ + Malonyl-[acyl-carrier protein] => 8-methyl-3-oxo-nonanoyl-ACP + acyl carrier protein + CO2 in the cytoplasm. 6-methyl-heptanoyl-ACPmalonyl-[acyl-carrier-protein] C-acyltransferase (decarboxylating) (EC 2.3.1.41), encoded by ERR1203977.contigs.RAST.CDS.2518 and (ERR1203977.contigs.RAST.CDS.288 or ERR1203977.contigs.RAST.CDS.2522).
- 8-methyl-3-oxo-nonanoyl-ACP + H+ + NADPH <=> 8-methyl-3-hydroxy-nonanoyl-ACP + NADP+ in the cytoplasm. 8-methyl-3-oxo-nonanoyl-ACPNADP+ oxidoreductase (EC 1.1.1.100), encoded by ERR1203977.contigs.RAST.CDS.1928 or ERR1203977.contigs.RAST.CDS.233 or ERR1203977.contigs.RAST.CDS.2521 or ERR1203977.contigs.RAST.CDS.289.
- H+ + Hexanoyl-ACP (n-C6:0ACP) + Malonyl-[acyl-carrier protein] => 3-Oxooctanoyl-[acyl-carrier protein] + acyl carrier protein + CO2 in the cytoplasm. 3-oxoacyl-[acyl-carrier-protein] synthase (n-C8:0) (EC 2.3.1.41), encoded by (ERR1203977.contigs.RAST.CDS.2522 or ERR1203977.contigs.RAST.CDS.288) and ERR1203977.contigs.RAST.CDS.2518.
- 3-Oxooctanoyl-[acyl-carrier protein] + H+ + NADPH <=> (R)-3-Hydroxyoctanoyl-[acyl-carrier protein] + NADP+ in the cytoplasm. 3-oxoacyl-[acyl-carrier-protein] reductase (n-C8:0) (EC 1.1.1.100), encoded by ERR1203977.contigs.RAST.CDS.289 or ERR1203977.contigs.RAST.CDS.2521 or ERR1203977.contigs.RAST.CDS.233 or ERR1203977.contigs.RAST.CDS.1928.
- 8-methyl-nonanoyl-ACP + H+ + Malonyl-[acyl-carrier protein] => 10-methyl-3-oxo-undecanoyl-ACP + acyl carrier protein + CO2 in the cytoplasm. 8-methyl-nonanoyl-ACPmalonyl-[acyl-carrier-protein] C-acyltransferase (decarboxylating) (EC 2.3.1.41), encoded by (ERR1203977.contigs.RAST.CDS.288 or ERR1203977.contigs.RAST.CDS.2522) and ERR1203977.contigs.RAST.CDS.2518.
- 10-methyl-3-oxo-undecanoyl-ACP + H+ + NADPH <=> 10-methyl-3-hydroxy-undecanoyl-ACP + NADP+ in the cytoplasm. 10-methyl-3-oxo-undecanoyl-ACPNADP+ oxidoreductase (EC 1.1.1.100), encoded by ERR1203977.contigs.RAST.CDS.289 or ERR1203977.contigs.RAST.CDS.1928 or ERR1203977.contigs.RAST.CDS.233 or ERR1203977.contigs.RAST.CDS.2521.
- ATP + CoA + tetradecanoate (n-C14:0) => AMP + Diphosphate + Tetradecanoyl-CoA (n-C14:0CoA) in the cytoplasm. Fatty-Acid- Coenzyme A Ligase (Tetradecanoate) (EC 6.2.1.3), encoded by ERR1203977.contigs.RAST.CDS.2819 or ERR1203977.contigs.RAST.CDS.2332 or ERR1203977.contigs.RAST.CDS.537.
- ATP + CoA + Hexadecanoate (n-C16:0) => AMP + Palmitoyl-CoA (n-C16:0CoA) + Diphosphate in the cytoplasm. C160 Fatty Acid Activation (EC 6.2.1.3), encoded by ERR1203977.contigs.RAST.CDS.2819 or ERR1203977.contigs.RAST.CDS.537 or ERR1203977.contigs.RAST.CDS.2332.
- ATP + CoA + Hexadecenoate (n-C16:1) <=> AMP + Hexadecenoyl-CoA (n-C16:1CoA) + Diphosphate in the cytoplasm. Fatty-Acid- Coenzyme A Ligase (Hexadecenoate), encoded by ERR1203977.contigs.RAST.CDS.2332 or ERR1203977.contigs.RAST.CDS.537 or ERR1203977.contigs.RAST.CDS.2819.
- ATP + CoA + octadecanoate (n-C18:0) => AMP + Diphosphate + Stearoyl-CoA (n-C18:0CoA) in the cytoplasm. C180 Fatty Acid Activation (EC 6.2.1.3), encoded by ERR1203977.contigs.RAST.CDS.2332 or ERR1203977.contigs.RAST.CDS.537 or ERR1203977.contigs.RAST.CDS.2819.
- ATP + CoA + octadecenoate (n-C18:1) => AMP + Octadecenoyl-CoA (n-C18:1CoA) + Diphosphate in the cytoplasm. C181 Fatty Acid Activation (EC 6.2.1.3), encoded by ERR1203977.contigs.RAST.CDS.537 or ERR1203977.contigs.RAST.CDS.2332 or ERR1203977.contigs.RAST.CDS.2819.
- ATP + CoA + Fatty acid (Anteiso-C15:0) <=> fa4coa,Anteiso-C15:0 CoA Anteisopentadecanoyl-CoA + AMP + Diphosphate in the cytoplasm. fatty-acid--CoA ligase (ANTEISO15) (EC 6.2.1.3), encoded by ERR1203977.contigs.RAST.CDS.2332 or ERR1203977.contigs.RAST.CDS.537 or ERR1203977.contigs.RAST.CDS.2819.
- ATP + CoA + Fatty acid (Anteiso-C17:0) <=> fa12coa,Anteiso-C17:0 CoA Anteisoheptadecanoyl-CoA + AMP + Diphosphate in the cytoplasm. fatty-acid--CoA ligase (ANTEISO17) (EC 6.2.1.3), encoded by ERR1203977.contigs.RAST.CDS.2332 or ERR1203977.contigs.RAST.CDS.537 or ERR1203977.contigs.RAST.CDS.2819.
- ATP + CoA + Fatty acid (Iso-C14:0) <=> AMP + fa1coa,Iso-C14:0 CoA Isotetradecanoyl-CoA + Diphosphate in the cytoplasm. fatty-acid--CoA ligase (ISO14) (EC 6.2.1.3), encoded by ERR1203977.contigs.RAST.CDS.537 or ERR1203977.contigs.RAST.CDS.2332 or ERR1203977.contigs.RAST.CDS.2819.
- ATP + CoA + Fatty acid (Iso-C15:0) <=> AMP + fa3coa,Iso-C15:0 CoA Isopentadecanoyl-CoA + Diphosphate in the cytoplasm. fatty-acid--CoA ligase (ISO15) (EC 6.2.1.3), encoded by ERR1203977.contigs.RAST.CDS.537 or ERR1203977.contigs.RAST.CDS.2332 or ERR1203977.contigs.RAST.CDS.2819.
- ATP + CoA + Fatty acid (iso-C16:0) <=> AMP + fa6coa,Iso-C16:0 CoA Isohexadecanoyl-CoA + Diphosphate in the cytoplasm. fatty-acid--CoA ligase (ISO16) (EC 6.2.1.3), encoded by ERR1203977.contigs.RAST.CDS.537 or ERR1203977.contigs.RAST.CDS.2332 or ERR1203977.contigs.RAST.CDS.2819.
- ATP + CoA + Fatty acid (Iso-C17:0) <=> AMP + fa11coa, Iso-C17:0 CoA Isoheptadecanoyl-CoA + Diphosphate in the cytoplasm. fatty-acid--CoA ligase (ISO17) (EC 6.2.1.3), encoded by ERR1203977.contigs.RAST.CDS.2819 or ERR1203977.contigs.RAST.CDS.537 or ERR1203977.contigs.RAST.CDS.2332.
- Acetoacetyl-CoA + H+ + NADH <=> (S)-3-hydroxybutanoyl-CoA(4-) + NAD+ in the cytoplasm. 3-hydroxyacyl-CoA dehydrogenase (acetoacetyl-CoA) (EC 1.1.1.35), encoded by unknown gene and ERR1203977.contigs.RAST.CDS.2597.
- 3-Oxohexanoyl-CoA + H+ + NADH <=> (S)-3-Hydroxyhexanoyl-CoA + NAD+ in the cytoplasm. 3-hydroxyacyl-CoA dehydrogenase (3-oxohexanoyl-CoA) (EC 1.1.1.35), encoded by unknown gene and ERR1203977.contigs.RAST.CDS.2597.
- 3-Oxooctanoyl-CoA + H+ + NADH <=> (S)-3-Hydroxyoctanoyl-CoA + NAD+ in the cytoplasm. 3-hydroxyacyl-CoA dehydrogenase (3-oxooctanoyl-CoA) (EC 1.1.1.35), encoded by unknown gene and ERR1203977.contigs.RAST.CDS.2597.
- 3-Oxodecanoyl-CoA + H+ + NADH <=> (S)-3-Hydroxydecanoyl-CoA + NAD+ in the cytoplasm. 3-hydroxyacyl-CoA dehydrogenase (3-oxodecanoyl-CoA) (EC 1.1.1.35), encoded by ERR1203977.contigs.RAST.CDS.2597 and unknown gene.
- 3-Oxododecanoyl-CoA + H+ + NADH <=> (S)-3-Hydroxydodecanoyl-CoA + NAD+ in the cytoplasm. 3-hydroxyacyl-CoA dehydrogenase (3-oxododecanoyl-CoA) (EC 1.1.1.35), encoded by unknown gene and ERR1203977.contigs.RAST.CDS.2597.
- 3-Oxotetradecanoyl-CoA + H+ + NADH <=> (S)-3-Hydroxytetradecanoyl-CoA + NAD+ in the cytoplasm. 3-hydroxyacyl-CoA dehydrogenase (3-oxotetradecanoyl-CoA) (EC 1.1.1.35), encoded by unknown gene and ERR1203977.contigs.RAST.CDS.2597.
- 3-oxopalmitoyl-CoA(4-) + H+ + NADH <=> (S)-3-Hydroxyhexadecanoyl-CoA + NAD+ in the cytoplasm. 3-hydroxyacyl-CoA dehydrogenase (3-oxohexadecanoyl-CoA) (EC 1.1.1.35), encoded by unknown gene and ERR1203977.contigs.RAST.CDS.2597.
- (2S,3S)-3-hydroxy-2-methylbutanoyl-CoA(4-) + NAD+ <=> 2-methylacetoacetyl-CoA(4-) + H+ + NADH in the cytoplasm. 3-hydroxyacyl-CoA dehydrogenase (2-Methylacetoacetyl-CoA) (EC 1.1.1.35), encoded by ERR1203977.contigs.RAST.CDS.2597 and unknown gene.
- (3S)-3-Hydroxyadipyl-CoA + NAD+ => H+ + NADH + 3-Oxoadipyl-CoA in the cytoplasm. 3-hydroxyadipyl-CoA dehydrogenase (NADH) (EC 1.1.1.35), encoded by ERR1203977.contigs.RAST.CDS.2597 and unknown gene.
- Acetyl-ACP + H+ + Malonyl-[acyl-carrier protein] => acyl carrier protein + Acetoacetyl-ACP + CO2 in the cytoplasm. beta-ketoacyl-ACP synthase (EC 2.3.1.41), encoded by ERR1203977.contigs.RAST.CDS.2518 and (ERR1203977.contigs.RAST.CDS.2522 or ERR1203977.contigs.RAST.CDS.288).
- Acetoacetyl-ACP + H+ + NADPH <=> (3R)-3-Hydroxyacyl-[acyl-carrier protein] + NADP+ in the cytoplasm. 3-oxoacyl-[acyl-carrier-protein] reductase (n-C4:0) (EC 1.1.1.100), encoded by ERR1203977.contigs.RAST.CDS.233 or ERR1203977.contigs.RAST.CDS.2521 or ERR1203977.contigs.RAST.CDS.1928 or ERR1203977.contigs.RAST.CDS.289.

Genes: ERR1203977.contigs.RAST.CDS.1928, ERR1203977.contigs.RAST.CDS.233, ERR1203977.contigs.RAST.CDS.2521, ERR1203977.contigs.RAST.CDS.289, ERR1203977.contigs.RAST.CDS.2522, ERR1203977.contigs.RAST.CDS.288, ERR1203977.contigs.RAST.CDS.2518, ERR1203977.contigs.RAST.CDS.2819, ERR1203977.contigs.RAST.CDS.2332, ERR1203977.contigs.RAST.CDS.537, ERR1203977.contigs.RAST.CDS.2597